One subsystem of AGORA 1.03 Bacteroides graminisolvens DSM 19988, a genome-scale metabolic model of Bacteroides graminisolvens DSM 19988: 13 reactions and 19 genes.

- N,N-diacetylchitobiose + Water ⇌ 2 N-acetyl-D-glucosamine in the cytosol. Hexosaminidase (EC 3.2.1.52), encoded by g.207058.CDS.833 or g.207058.CDS.754 or g.207058.CDS.174.
- N-acetyl-D-glucosamine ⇌ N-acetyl-D-mannosamine in the cytosol. N-Acetylglucosamine 2-Epimerase (EC 5.1.3.8), encoded by g.207058.CDS.225.
- N-acetyl-D-mannosamine + Water + Phosphoenolpyruvate → N-acetylneuraminate + hydrogenphosphate in the cytosol. N-acetylneuraminate synthase, encoded by g.207058.CDS.347 or g.207058.CDS.1343.
- Water + UDP-N-acetyl-alpha-D-glucosamine(2-) ⇌ N-acetyl-D-mannosamine + proton + UDP in the cytosol. UDP-N-acetyl-D-glucosamine 2-epimerase (Hydrolysis) (EC 3.2.1.183, 5.1.3.14, 5.1.3.7), encoded by g.207058.CDS.1596 or g.207058.CDS.1865.
- N-acetyl-D-glucosamine + Water → acetate + D-Glucosamine in the cytosol. N-Acetyl-D-glucosamine amidohydrolase, encoded by g.207058.CDS.815.
- N-Acetyl-D-glucosamine 1-phosphate + proton + UTP → Diphosphate + UDP-N-acetyl-alpha-D-glucosamine(2-) in the cytosol. UDP-N-Acetylglucosamine Diphosphorylase (EC 2.7.7.23), encoded by unknown gene.
- UDP-N-acetyl-alpha-D-glucosamine(2-) ⇌ UDP-N-acetyl-D-mannosamine in the cytosol. UDP-N-acetylglucosamine 2-epimerase (EC 5.1.3.14), encoded by g.207058.CDS.1865 or g.207058.CDS.1596.
- UDP-N-acetyl-alpha-D-glucosamine(2-) ⇌ UDP-N-acetyl-D-galactosamine(2-) in the cytosol. UDP-N-Acetylglucosamine 4-Epimerase (EC 5.1.3.2, 5.1.3.7), encoded by g.207058.CDS.1987 or g.207058.CDS.1448.
- (R)-3-Hydroxytetradecanoyl-[acyl-carrier protein] + UDP-N-acetyl-alpha-D-glucosamine(2-) ⇌ acyl carrier protein + UDP-3-O-(3-hydroxytetradecanoyl)-N-acetylglucosamine in the cytosol. UDP-N-acetylglucosamine acyltransferase (EC 2.3.1.129), encoded by g.207058.CDS.656 or g.207058.CDS.2442.
- Phosphoenolpyruvate + UDP-N-acetyl-alpha-D-glucosamine(2-) ⇌ hydrogenphosphate + UDP-N-acetyl-3-O-(1-carboxyvinyl)-D-glucosamine in the cytosol. UDP-N-acetylglucosamine 1-carboxyvinyltransferase (EC 2.5.1.7), encoded by g.207058.CDS.2829.
- UDP-D-galactose(2-) → UDP-D-galacto-1,4-furanose in the cytosol. UDPgalactopyranose mutase (EC 5.4.99.9), encoded by g.207058.CDS.303.
- D-Glucosamine 6-phosphate + Water → D-Fructose 6-phosphate + Ammonium in the cytosol. Glucosamine-6-Phosphate Deaminase (EC 3.5.99.6), encoded by g.207058.CDS.2521 or g.207058.CDS.415.
- D-Fructose 6-phosphate + L-glutamine → D-Glucosamine 6-phosphate + L-glutamate(1-) in the cytosol. Glutamine-Fructose-6-Phosphate Transaminase (EC 2.6.1.16), encoded by g.207058.CDS.1846 or g.207058.CDS.1936.

Genes: g.207058.CDS.225, g.207058.CDS.815, g.207058.CDS.347, g.207058.CDS.1343, g.207058.CDS.833, g.207058.CDS.754, g.207058.CDS.174, g.207058.CDS.2521, g.207058.CDS.415, g.207058.CDS.1846, g.207058.CDS.1936, g.207058.CDS.1865, g.207058.CDS.1596, g.207058.CDS.1987, g.207058.CDS.1448, g.207058.CDS.656, g.207058.CDS.2442, g.207058.CDS.2829, g.207058.CDS.303

Subsystem: Aminosugar metabolism